One subsystem of bin2.mdl (vicru93/Community-scale-metabolic-modelling-in-AD), a genome-scale metabolic model of an organism or community that the file does not name: 15 reactions and 38 genes.
The model file names no subsystems; reactions are grouped by the subsystem or pathway that their identifiers have in BiGG, VMH, KEGG or MetaCyc, so a group may be only a fragment of its pathway.

reaction | equation | compartment | EC | gene rule | PMID
D-Glyceraldehyde-3-phosphate:NAD+ oxidoreductase(phosphorylating) | NAD + Phosphate + Glyceraldehyde3-phosphate ⇌ NADH + H+ + 1,3-Bisphospho-D-glycerate | cytosol | 1.2.1.12, 1.2.1.59 | bin2.fa_assembly.RAST.CDS.25_mRNA and bin2.fa_assembly.RAST.CDS.25 | -
ATP:3-phospho-D-glycerate 1-phosphotransferase | ATP + 3-Phosphoglycerate ⇌ ADP + 1,3-Bisphospho-D-glycerate | cytosol | 2.7.2.3 | bin2.fa_assembly.RAST.CDS.24_mRNA and bin2.fa_assembly.RAST.CDS.24 and bin2.fa_assembly.RAST.CDS.1471_mRNA and bin2.fa_assembly.RAST.CDS.1471 | -
GTP:oxaloacetate carboxy-lyase (adding GTP;phosphoenolpyruvate-forming) | Oxaloacetate + GTP → CO2 + GDP + Phosphoenolpyruvate | cytosol | 4.1.1.32 | bin2.fa_assembly.RAST.CDS.1563 and bin2.fa_assembly.RAST.CDS.1563_mRNA | -
ATP:pyruvate 2-O-phosphotransferase | ADP + Phosphoenolpyruvate + H+ → ATP + Pyruvate | cytosol | 2.7.1.40 | bin2.fa_assembly.RAST.CDS.1468_mRNA and bin2.fa_assembly.RAST.CDS.1468 | -
pyruvate:thiamin diphosphate acetaldehydetransferase (decarboxylating) | Pyruvate + TPP + H+ → CO2 + 2-Hydroxyethyl-ThPP | cytosol | 4.1.1.1, 1.2.4.1, 2.2.1.6 | (bin2.fa_assembly.RAST.CDS.1023 and bin2.fa_assembly.RAST.CDS.1023_mRNA) or (bin2.fa_assembly.RAST.CDS.1032 and bin2.fa_assembly.RAST.CDS.1032_mRNA) | -
pyruvate:ferredoxin 2-oxidoreductase (CoA-acetylating) | CoA + Pyruvate + 2 Oxidizedferredoxin → CO2 + Acetyl-CoA + H+ + 2 Reducedferredoxin | cytosol | 1.2.7.1, 1.2.7.- | bin2.fa_assembly.RAST.CDS.527 or (bin2.fa_assembly.RAST.CDS.276 and bin2.fa_assembly.RAST.CDS.528) or (bin2.fa_assembly.RAST.CDS.527 and bin2.fa_assembly.RAST.CDS.275) | -
2-phospho-D-glycerate hydro-lyase (phosphoenolpyruvate-forming) | 2-Phospho-D-glycerate ⇌ H2O + Phosphoenolpyruvate | cytosol | 4.2.1.11 | bin2.fa_assembly.RAST.CDS.1094_mRNA and bin2.fa_assembly.RAST.CDS.1094 | -
D-glyceraldehyde-3-phosphate aldose-ketose-isomerase | Glyceraldehyde3-phosphate ⇌ Glycerone-phosphate | cytosol | 5.3.1.1 | bin2.fa_assembly.RAST.CDS.23_mRNA and bin2.fa_assembly.RAST.CDS.23 | -
glycogen synthase (ADPGlc) | ADPglucose + glycogen(n-1) ⇌ ADP + Glycogen | cytosol | 2.4.1.21 | bin2.fa_assembly.RAST.CDS.648_mRNA and bin2.fa_assembly.RAST.CDS.648 | -
2-Phospho-D-glycerate 2,3-phosphomutase | 2-Phospho-D-glycerate ⇌ 3-Phosphoglycerate | cytosol | 5.4.2.11, 5.4.2.1, 5.4.2.12 | bin2.fa_assembly.RAST.CDS.425 and bin2.fa_assembly.RAST.CDS.425_mRNA | -
Ethanol:NAD+ oxidoreductase | NAD + Ethanol ⇌ NADH + H+ + Acetaldehyde | cytosol | 1.1.1.1, 1.1.1.71 | bin2.fa_assembly.RAST.CDS.1720 and bin2.fa_assembly.RAST.CDS.1720_mRNA and bin2.fa_assembly.RAST.CDS.2007_mRNA and bin2.fa_assembly.RAST.CDS.2007 | -
Acetaldehyde:NAD+ oxidoreductase | H2O + NAD + Acetaldehyde → NADH + Acetate + 2 H+ | cytosol | 1.2.1.5, 1.2.1.3 | bin2.fa_assembly.RAST.CDS.1792 and bin2.fa_assembly.RAST.CDS.1792_mRNA | -
D-glucose-6-phosphate aldose-ketose-isomerase | D-glucose-6-phosphate ⇌ D-fructose-6-phosphate | cytosol | 5.3.1.9 | bin2.fa_assembly.RAST.CDS.207_mRNA and bin2.fa_assembly.RAST.CDS.207 | -
D-glucose 1-epimerase | D-Glucose ⇌ beta-D-Glucose | cytosol | 5.1.3.3 | bin2.fa_assembly.RAST.CDS.1377 and bin2.fa_assembly.RAST.CDS.1377_mRNA | -
ATP:alpha-D-glucose 6-phosphotransferase | ATP + ALPHA-D-GLUCOSE ⇌ ADP + H+ + 6-O-phosphonato-alpha-D-glucopyranose | cytosol | 2.7.1.1, 2.7.1.2 | bin2.fa_assembly.RAST.CDS.832 and bin2.fa_assembly.RAST.CDS.832_mRNA | -

Genes: bin2.fa_assembly.RAST.CDS.1468_mRNA, bin2.fa_assembly.RAST.CDS.1468, bin2.fa_assembly.RAST.CDS.25_mRNA, bin2.fa_assembly.RAST.CDS.25, bin2.fa_assembly.RAST.CDS.1792, bin2.fa_assembly.RAST.CDS.1792_mRNA, bin2.fa_assembly.RAST.CDS.1563, bin2.fa_assembly.RAST.CDS.1563_mRNA, bin2.fa_assembly.RAST.CDS.23_mRNA, bin2.fa_assembly.RAST.CDS.23, bin2.fa_assembly.RAST.CDS.648_mRNA, bin2.fa_assembly.RAST.CDS.648, bin2.fa_assembly.RAST.CDS.24_mRNA, bin2.fa_assembly.RAST.CDS.24, bin2.fa_assembly.RAST.CDS.1471_mRNA, bin2.fa_assembly.RAST.CDS.1471, bin2.fa_assembly.RAST.CDS.425, bin2.fa_assembly.RAST.CDS.425_mRNA, bin2.fa_assembly.RAST.CDS.1720, bin2.fa_assembly.RAST.CDS.1720_mRNA, bin2.fa_assembly.RAST.CDS.2007_mRNA, bin2.fa_assembly.RAST.CDS.2007, bin2.fa_assembly.RAST.CDS.1023, bin2.fa_assembly.RAST.CDS.1023_mRNA, bin2.fa_assembly.RAST.CDS.1032, bin2.fa_assembly.RAST.CDS.1032_mRNA, bin2.fa_assembly.RAST.CDS.1094_mRNA, bin2.fa_assembly.RAST.CDS.1094, bin2.fa_assembly.RAST.CDS.207_mRNA, bin2.fa_assembly.RAST.CDS.207, bin2.fa_assembly.RAST.CDS.1377, bin2.fa_assembly.RAST.CDS.1377_mRNA, bin2.fa_assembly.RAST.CDS.527, bin2.fa_assembly.RAST.CDS.276, bin2.fa_assembly.RAST.CDS.528, bin2.fa_assembly.RAST.CDS.275, bin2.fa_assembly.RAST.CDS.832, bin2.fa_assembly.RAST.CDS.832_mRNA

Subsystem: Glycolysis / Gluconeogenesis